One subsystem of Path2Models BMID000000142427, a genome-scale metabolic model of Azotobacter vinelandii CA: 5 reactions and 6 genes.
The model assigns no subsystems; reactions are grouped by the KEGG pathway of their KEGG reaction, so a group may be only a fragment of its pathway. Arrows are two-way because the pipeline did not curate directions.

1. D-Ribulose-5-phosphate 3-epimerase, EC 5.1.3.1
   D-xylulose 5-phosphate(2-) <=> D-ribulose 5-phosphate(2-)  (intracellular)
   Genes: AvCA_46660
   KEGG R01529

2. ATP:D-xylulose 5-phosphotransferase, EC 2.7.1.17
   H(+) + D-xylulose 5-phosphate(2-) + ADP <=> ATP + D-Xylulose  (intracellular)
   Genes: AvCA_27320
   KEGG R01639

3. UTP:alpha-D-glucose-1-phosphate uridylyltransferase, EC 2.7.7.9
   H(+) + diphosphate(3-) + UDP-D-glucose(2-) <=> H(+) + UTP (3-) + alpha-D-glucose 1-phosphate(2-)  (intracellular)
   Genes: AvCA_24990
   KEGG R00289

4. UDP-glucose:NAD+ 6-oxidoreductase, EC 1.1.1.22
   H2O + UDP-D-glucose(2-) + 2 NAD(+) <=> 3 H(+) + 2 NADH(2-) + UDP-alpha-D-glucuronate(3-)  (intracellular)
   Genes: AvCA_12150 or AvCA_27790
   KEGG R00286

5. 2-Dehydro-3-deoxy-D-gluconate:NAD+ 5-oxidoreductase, EC 1.1.1.125, 1.1.1.127
   H(+) + NADH(2-) + 3-deoxy-D-glycero-hexo-2,5-diulosonate <=> 2-dehydro-3-deoxy-D-gluconate + NAD(+)  (intracellular)
   Genes: AvCA_22070
   KEGG R01542

Subsystem: Pentose and glucuronate interconversions